# Cardiolipin Biosynthesis CL(10:0/14:1(9Z)/18:1(9Z)/24:1(11Z)) (PW004659)

Organism: Saccharomyces cerevisiae S288C
Source: YMDB

## Reactions of these enzymes among the pathway's metabolites
1. PA(10:0/14:1(9Z)) + Hydrogen Ion + Cytidine triphosphate => Pyrophosphate + CDP-DG(10:0/14:1(9Z)); enzyme: Phosphatidate cytidylyltransferase (CDS1), Phosphatidate cytidylyltransferase, mitochondrial (TAM41)
2. CDP-DG(10:0/14:1(9Z)) + Glycerol 3-phosphate => PGP(16:0/16:0) + Hydrogen Ion + Cytidine monophosphate; enzyme: CDP-diacylglycerol--glycerol-3-phosphate 3-phosphatidyltransferase (PGS1)
3. PGP(16:0/16:0) + water => phosphate + PG(16:0/16:0); enzyme: Phosphatidylglycerophosphatase GEP4, mitochondrial (GEP4)
4. PG(16:0/16:0) + CDP-DG(18:1(9Z)/24:1(11Z)) => Cytidine monophosphate + Hydrogen Ion + CL(10:0/14:1(9Z)/18:1(9Z)/24:1(11Z)); enzyme: Cardiolipin synthase (CRD1)
5. CL(10:0/14:1(9Z)/18:1(9Z)/24:1(11Z)) => 1-MLCL(0:0/10:0/14:1(9Z)/18:1(9Z)); enzyme: Cld1p (N1P9W4)
6. 2-MLCL(10:0/14:1(9Z)/18:1(9Z)/0:0) => CL(10:0/14:1(9Z)/18:1(9Z)/24:1(11Z)); enzyme: Taz1p (N1NWI7)

## Proteins
Probable 1-acyl-sn-glycerol-3-phosphate acyltransferase (SLC1, YDL052C, P33333); Glycerol-3-phosphate O-acyltransferase 1 (GPT1, YBL011W, P32784); Glycerol-3-phosphate O-acyltransferase 2 (GPT2, YKR067W, P36148); Lysophospholipid acyltransferase (ALE1, YOR175C, Q08548); CDP-diacylglycerol--glycerol-3-phosphate 3-phosphatidyltransferase (PGS1, YCL004W, P25578); Phosphatidate cytidylyltransferase (CDS1, YBR029C, P38221); Cardiolipin synthase (CRD1, YDL142C, Q07560); Lipase 5 (TGL5, YOR081C, Q12043); Lipase 4 (TGL4, YKR089C, P36165); Phosphatidylglycerophosphatase GEP4, mitochondrial (GEP4, YHR100C, P38812); Taz1p (N1NWI7); Cld1p (N1P9W4); Mitochondrial distribution and morphology protein 35 (MDM35, YKL053C-A, O60200); Mitochondrial distribution and morphology protein 10 (MDM10, YAL010C, P18409); Maintenance of mitochondrial morphology protein 1 (MMM1, YLL006W, P41800); Mitochondrial distribution and morphology protein 34 (MDM34, YGL219C, P53083); Phosphatidate cytidylyltransferase, mitochondrial (TAM41, YGR046W, P53230); Protein UPS1, mitochondrial (UPS1, YLR193C, Q05776); Lysophosphatidic acid:oleoyl-CoA acyltransferase 1 (LOA1, YPR139C, Q06508); Mitochondrial distribution and morphology protein 12 (MDM12, YOL009C, Q92328)

## Metabolites
Coenzyme A; Glycerol 3-phosphate; Pyrophosphate; LPA(16:0/0:0); Cytidine triphosphate; Palmityl-CoA; Dihydroxyacetone phosphate; Cytidine monophosphate; NADPH; NADP; hexadec-2-enoyl-CoA; palmitoyl-CoA; hydron; water; phosphate; PA(16:0/16:1(9Z)); CL(10:0/14:1(9Z)/18:1(9Z)/24:1(11Z)); 1-MLCL(0:0/10:0/14:1(9Z)/18:1(9Z)); 2-MLCL(10:0/14:1(9Z)/18:1(9Z)/0:0); CDP-DG(10:0/14:1(9Z)); CDP-DG(18:1(9Z)/24:1(11Z)); PA(10:0/14:1(9Z)); PGP(16:0/16:0); PG(16:0/16:0); Glycerone phosphate